One subsystem of Lactobacillus plantarum strain LL441 (Tjmoutinho/Lactobacillus), a genome-scale metabolic model of Lactiplantibacillus plantarum: 10 reactions and 8 genes.
The model file names no subsystems; reactions are grouped by the subsystem or pathway that their identifiers have in BiGG, VMH, KEGG or MetaCyc, so a group may be only a fragment of its pathway.

1. 2-amino-4-hydroxy-6-(D-erythro-1,2,3-trihydroxypropyl)-7,8-dihydropteridine glycolaldehyde-lyase, EC 4.1.2.25
   Dihydroneopterin ⇌ Glycolaldehyde + 6-hydroxymethyl dihydropterin  (cytosol)
   Genes: 1590_._309_._peg_._367

2. ATP:2-amino-4-hydroxy-6-hydroxymethyl-7,8-dihydropteridine 6'-pyrophosphotransferase, EC 2.7.6.3
   ATP + 6-hydroxymethyl dihydropterin ⇌ AMP + H+ + 2-Amino-4-hydroxy-6-hydroxymethyl-7-8-dihydropteridinediphosphate  (cytosol)
   Genes: 1590_._309_._peg_._366

3. 2-amino-4-hydroxy-6-hydroxymethyl-7,8-dihydropteridine-diphosphate:4-aminobenzoate 2-amino-4-hydroxydihydropteridine-6-methenyltransferase, EC 2.5.1.15
   ABEE + 2-Amino-4-hydroxy-6-hydroxymethyl-7-8-dihydropteridinediphosphate → PPi + H+ + Dihydropteroate  (cytosol)
   Genes: 1590_._309_._peg_._362 or 1590_._309_._peg_._1284

4. 2-amino-4-hydroxy-6-hydroxymethyl-7,8-dihydropteridine:4-aminobenzoate 2-amino-4-hydroxydihydropteridine-6-methenyltransferase, EC 2.5.1.15
   ABEE + 6-hydroxymethyl dihydropterin ⇌ H2O + Dihydropteroate  (cytosol)
   Genes: 1590_._309_._peg_._362 or 1590_._309_._peg_._1284

5. 7,8-dihydropteroate:L-glutamate ligase (ADP-forming), EC 6.3.2.12, 6.3.2.17
   ATP + L-Glutamate + Dihydropteroate → ADP + Phosphate + H+ + Dihydrofolate  (cytosol)
   Genes: (1590_._309_._peg_._2176 or 1590_._309_._peg_._364) and (1590_._309_._peg_._2176 or 1590_._309_._peg_._364)

6. GTP 8,9-hydrolase, EC 3.5.4.16
   H2O + GTP → Formamidopyrimidine nucleoside triphosphate  (cytosol)
   Genes: 1590_._309_._peg_._365 or 1590_._309_._peg_._943

7. formamidopyrimidine nucleoside triphosphate amidohydrolase, EC 3.5.4.16
   H2O + Formamidopyrimidine nucleoside triphosphate ⇌ Formate + H+ + 2,5-Diaminopyrimidine nucleoside triphosphate  (cytosol)
   Genes: 1590_._309_._peg_._365 or 1590_._309_._peg_._943

8. 2,5-Diaminopyrimidine nucleoside triphosphate mutase, EC 3.5.4.16
   2,5-Diaminopyrimidine nucleoside triphosphate ⇌ 2,5-Diamino-6-(5'-triphosphoryl-3',4'-trihydroxy-2'-oxopentyl)- amino-4-oxopyrimidine  (cytosol)
   Genes: 1590_._309_._peg_._365 or 1590_._309_._peg_._943

9. 2-Amino-4-hydroxy-6-(erythro-1,2,3-trihydroxypropyl) dihydropteridine triphosphate hydrolase, EC 3.5.4.16
   2,5-Diamino-6-(5'-triphosphoryl-3',4'-trihydroxy-2'-oxopentyl)- amino-4-oxopyrimidine → H2O + 7,8-Dihydroneopterin 3'-triphosphate  (cytosol)
   Genes: 1590_._309_._peg_._365 or 1590_._309_._peg_._943

10. Tetrahydrofolate:L-glutamate gamma-ligase (ADP-forming), EC 6.3.2.17
   ATP + L-Glutamate + Tetrahydrofolate → ADP + Phosphate + H+ + THF-L-glutamate  (cytosol)
   Genes: (1590_._309_._peg_._2176 or 1590_._309_._peg_._364) and (1590_._309_._peg_._2176 or 1590_._309_._peg_._364)

Subsystem: Folate biosynthesis